Glycolysis / Gluconeogenesis in Neisseria weaveri
Subsystem of 28091.9 (emmamglass/Bacterial_Pathogens_GENRE_Database), a genome-scale metabolic model of Neisseria weaveri. It holds 21 reactions and 30 genes.
The model file names no subsystems; reactions are grouped by the subsystem or pathway that their identifiers have in BiGG, VMH, KEGG or MetaCyc, so a group may be only a fragment of its pathway.
Identifiers like nwe:SAMEA3174300_0722 are KEGG genes, often of other species, which seem to stand in for this genome's matching genes.

- Dihydrolipoamide-E + NAD ⇌ Enzyme N6-(lipoyl)lysine + NADH + H+ in the cytosol. Enzyme N6-(Dihydrolipoyl)Lysine:Nad+ Oxidoreductase; Dihydrolipoyl Dehydrogenase (EC 1.8.1.4), encoded by nwe:SAMEA3174300_0722 or nwe:SAMEA3174300_1369 or nwe:SAMEA3174300_0878.
- ALPHA-D-GLUCOSE + ATP ⇌ 6-O-phosphonato-alpha-D-glucopyranose + ADP + H+ in the cytosol. ATP:alpha-D-glucose 6-phosphotransferase (EC 2.7.1.1, 2.7.1.2), encoded by upi:EJG51_007175 or nwe:SAMEA3174300_0209.
- 6-O-phosphonato-alpha-D-glucopyranose ⇌ 6-O-phosphonato-beta-D-fructofuranose in the cytosol. RXN-6182 (EC 5.3.1.9), encoded by nwe:SAMEA3174300_1827.
- H2O + 1,6-di-O-phosphonato-beta-D-fructofuranose ⇌ Phosphate + 6-O-phosphonato-beta-D-fructofuranose in the cytosol. D-fructose 1,6-diphosphatase (EC 3.1.3.11), encoded by nwe:SAMEA3174300_0536.
- beta-D-Glucose + ATP ⇌ beta-D-Glucose 6-phosphate + ADP + H+ in the cytosol. Glucokinase (EC 2.7.1.1, 2.7.1.2), encoded by upi:EJG51_007175 or nwe:SAMEA3174300_0209.
- D-glucose-6-phosphate ⇌ beta-D-Glucose 6-phosphate in the cytosol. Glucose-6-Phosphate Isomerase (EC 5.1.3.15, 5.3.1.9), encoded by nwe:SAMEA3174300_1827 or stek:AXG53_18125.
- beta-D-Glucose 6-phosphate ⇌ D-fructose-6-phosphate in the cytosol. Glucose-6-Phosphate Isomerase (EC 5.3.1.9), encoded by nwe:SAMEA3174300_1827.
- Glucose-1-phosphate ⇌ D-glucose-6-phosphate in the cytosol. Phosphoglucomutase (EC 5.4.2.2, 5.4.2.5), encoded by salx:SALLE_v1c03860 or nwe:SAMEA3174300_0446.
- Ethanol + NAD ⇌ NADH + H+ + Acetaldehyde in the cytosol. ALCOHOL-DEHYDROG-RXN (EC 1.1.1.1, 1.1.1.71), encoded by nwe:SAMEA3174300_1246 or pca:Pcar_2506 or std:SPPN_10495 or nwe:SAMEA3174300_1348.
- H2O + NAD + Acetaldehyde ⇌ NADH + Acetate + 2 H+ in the cytosol. Aldehyde Dehydrogenase, Putative (Aldh) (EC 1.2.1.3, 1.2.1.5), encoded by nwe:SAMEA3174300_1081.
- ATP + CoA + Acetate ⇌ ADP + Phosphate + Acetyl-CoA in the cytosol. Acetate--Coa Ligase (Adp-Forming) (EC 6.2.1.13), encoded by hhg:XM38_017340.
- Acetyl-CoA + Dihydrolipoamide ⇌ CoA + S-Acetyldihydrolipoamide in the cytosol. DIHYDLIPACETRANS-RXN (EC 2.3.1.12), encoded by nwe:SAMEA3174300_0723.
- Lipoamide + 2-Hydroxyethyl-ThPP ⇌ TPP + S-Acetyldihydrolipoamide in the cytosol. 2-(alpha-Hydroxyethyl)thiamine diphosphate:lipoamide (EC 1.2.4.1), encoded by nwe:SAMEA3174300_0724.
- Pyruvate + TPP + H+ → 2-Hydroxyethyl-ThPP + CO2 in the cytosol. pyruvate dehydrogenase E1 component alpha subunit (EC 1.2.4.1, 2.2.1.6, 4.1.1.1), encoded by nwe:SAMEA3174300_0724 or nwe:SAMEA3174300_1083 or nwe:SAMEA3174300_1084 or rub:GBA63_11955.
- 3-Phosphoglycerate + ATP ⇌ ADP + 1,3-Bisphospho-D-glycerate in the cytosol. 3-PGK (EC 2.7.2.3), encoded by dsd:GD606_04755 or nzo:SAMEA4504057_0306.
- NAD + Phosphate + Glyceraldehyde3-phosphate ⇌ 1,3-Bisphospho-D-glycerate + NADH + H+ in the cytosol. 3-phosphoglyceraldehyde dehydrogenase (EC 1.2.1.12, 1.2.1.59), encoded by nwe:SAMEA3174300_1169.
- 1,6-di-O-phosphonato-beta-D-fructofuranose ⇌ Glycerone-phosphate + Glyceraldehyde3-phosphate in the cytosol. 1,6-Diphosphofructose aldolase (EC 4.1.2.13), encoded by nwe:SAMEA3174300_1780.
- Glyceraldehyde3-phosphate ⇌ Glycerone-phosphate in the cytosol. Triosephosphate Isomerase (EC 5.3.1.1), encoded by nwe:SAMEA3174300_1495.
- 3-Phosphoglycerate ⇌ 2-Phospho-D-glycerate in the cytosol. 2-Phospho-D-glycerate 2,3-phosphomutase (EC 5.4.2.1, 5.4.2.11, 5.4.2.12), encoded by celz:E5225_15050 or nwe:SAMEA3174300_1777.
- 2-Phospho-D-glycerate ⇌ H2O + Phosphoenolpyruvate in the cytosol. 14-3-2-protein (EC 4.2.1.11), encoded by nwe:SAMEA3174300_1027.
- ADP + Phosphoenolpyruvate + H+ ⇌ ATP + Pyruvate in the cytosol. ATP:pyruvate 2-O-phosphotransferase (EC 2.7.1.40), encoded by nwe:SAMEA3174300_1637.